Pathway: Biosynthesis of unsaturated fatty acids - Alicycliphilus denitrificans K601
KEGG pathway adk01040
Organism: Alicycliphilus denitrificans K601 (Prokaryotes > Bacteria > Betaproteobacteria > Alicycliphilus)
Genes are placed on KEGG's reference pathway by orthology. The organism may not use every step.
Only part of this genome's gene assignments is listed here.
Class: Metabolism > Lipid metabolism

Reactions:
* Palmitoyl-CoA => Hexadecanoic acid. Palmitoyl-CoA + H2O <=> CoA + Hexadecanoic acid (R01274, EC 3.1.2.2, 3.1.2.-). Catalysed by acyl-CoA thioesterase I: Alide2_2860; acyl-CoA thioesterase: Alide2_0642, Alide2_2104.
